Thiamine metabolism in Liquorilactobacillus mali
Subsystem of Lactobacillus mali strain ATCC 27304 (Tjmoutinho/Lactobacillus), a genome-scale metabolic model of Liquorilactobacillus mali. It holds 5 reactions and 4 genes.
The model file names no subsystems; reactions are grouped by the subsystem or pathway that their identifiers have in BiGG, VMH, KEGG or MetaCyc, so a group may be only a fragment of its pathway.

1. ATP:thiamine diphosphotransferase, EC 2.7.6.2
   ATP + Thiamin ⇌ AMP + TPP + H+  (cytosol)
   Genes: 1618_._3_._peg_._87

2. ATP:thiamin-phosphate phosphotransferase, EC 2.7.4.16
   ATP + H+ + Thiamine phosphate ⇌ ADP + TPP  (cytosol)
   Genes: 1618_._3_._peg_._928

3. Thiamin hydrolase, EC 3.5.99.2
   H2O + Thiamin → H+ + Toxopyrimidine + 4-Methyl-5--2-hydroxyethyl-thiazole  (cytosol)
   Genes: 1618_._3_._peg_._1141

4. ATP:4-amino-5-hydroxymethyl-2-methylpyrimidine 5-phosphotransferase, EC 2.7.1.49
   ATP + Toxopyrimidine ⇌ ADP + H+ + 4-Amino-5-phosphomethyl-2-methylpyrimidine  (cytosol)
   Genes: 1618_._3_._peg_._1259

5. ATP:4-amino-2-methyl-5-phosphomethylpyrimidine phosphotransferase, EC 2.7.4.7
   ATP + H+ + 4-Amino-5-phosphomethyl-2-methylpyrimidine ⇌ ADP + 4-Amino-2-methyl-5-diphosphomethylpyrimidine  (cytosol)
   Genes: 1618_._3_._peg_._1259

Genes: 1618_._3_._peg_._1259, 1618_._3_._peg_._87, 1618_._3_._peg_._1141, 1618_._3_._peg_._928